AGORA2 Staphylococcus aureus subsp aureus MN8: Alanine and aspartate metabolism
Organism: Staphylococcus aureus subsp aureus MN8
8 reactions and 8 genes.

1. L-alanine dehydrogenase, EC 1.4.1.1
   L-alanine + H2O + NAD+ -> H+ + NADH + Ammonium + Pyruvate  (cytosol)
   Genes: 548470.3.386.peg or 548470.3.2504.peg

2. Alanine Racemase, EC 5.1.1.1
   L-alanine <-> D-alanine  (cytosol)
   Genes: 548470.3.2272.peg
   Rhea 20252; KEGG R00401; MetaNetX MNXR95693

3. D-alanine--D-alanine ligase (EC 6.3.2.4)
   2 D-alanine + ATP -> ADP + D-Alanyl-D-alanine + H+ + phosphate  (cytosol)
   MetaNetX MNXR614

4. Argininosuccinate Lyase, EC 4.3.2.1
   N(omega)-(L-Arginino)succinate <-> L-arginine + Fumarate  (cytosol)
   Genes: 548470.3.1615_26.peg or 548470.3.1949_25.peg
   Rhea 24023; KEGG R01086; MetaNetX MNXR95948

5. Argininosuccinate Synthase, EC 6.3.4.5
   L-aspartate + ATP + L-citrulline -> AMP + N(omega)-(L-Arginino)succinate + H+ + Diphosphate  (cytosol)
   Genes: 548470.3.1614_23.peg
   Rhea 10935; KEGG R01954; MetaNetX MNXR95949

6. Asparagine Synthase (Glutamine-Hydrolysing), EC 6.3.5.4
   L-aspartate + ATP + L-glutamine + H2O -> AMP + L-asparagine + L-glutamate + H+ + Diphosphate  (cytosol)
   Rhea 12231; KEGG R00578; MetaNetX MNXR96059

7. L-Asparagine Amidohydrolase / Cyanoamino Acid Metabolism / Nitrogen Metabolism Ec:3.5.1.1 Ec:3.5.1.38
   L-asparagine + H2O -> L-aspartate + Ammonium  (cytosol)
   Genes: 548470.3.347_15.peg
   MetaNetX MNXR81754

8. Aspartate Transaminase, EC 2.6.1.1
   2-Oxoglutarate + L-aspartate <-> L-glutamate + Oxaloacetate  (cytosol)
   Genes: 548470.3.1979.peg
   Rhea 21827; KEGG R00355; MetaNetX MNXR96079